One subsystem of EMBL GEMs Comamonas terrigena NBRC 13299, a genome-scale metabolic model of Comamonas terrigena NBRC 13299: 3 reactions and 1 gene.
The model file names no subsystems; reactions are grouped by the subsystem or pathway that their identifiers have in BiGG, VMH, KEGG or MetaCyc, so a group may be only a fragment of its pathway.

1. Cyanate transport via proton symport
   Cyanate [extracellular space] + H+ [extracellular space] → Cyanate [cytosol] + H+ [cytosol]
   Genes: CT3_RS11810 [WP_066532683_1]

2. D-galactarte transport via proton symport, reversible
   D-Galactarate [extracellular space] + H+ [extracellular space] ⇌ D-Galactarate [cytosol] + H+ [cytosol]

3. D-glucarate transport via proton symport, reversible
   D-Glucarate [extracellular space] + H+ [extracellular space] ⇌ D-Glucarate [cytosol] + H+ [cytosol]

Subsystem: Putative Transporters